The Consensus Genome-Scale Metabolic Model of Yeast (hongzhonglu/digital_cell_course): genome-scale metabolic model of Saccharomyces cerevisiae S288C
File BY4741_Unstressed_1784042189_BY13.xml in the GitHub repository hongzhonglu/digital_cell_course.

The model has 2635 reactions, 2252 metabolites and 736 genes. Metabolites by compartment: cytoplasm 702, extracellular 278, mitochondrion 257, endoplasmic reticulum membrane 231, mitochondrial membrane 121, lipid particle 117, cell envelope 112, endoplasmic reticulum 91, vacuolar membrane 78, nucleus 72, Golgi 59, Golgi membrane 54, peroxisome 45, vacuole 35.

Subsystems (reactions, genes):
- Exchange reaction: 273, 0
- Transport [c, e]: 205, 77
- SLIME reaction: 188, 0
- Glycerophospholipid metabolism: 148, 18
- Glycerolipid metabolism: 126, 19
- Transport [c, m]: 110, 24
- Inositol phosphate metabolism: 102, 12
- Sphingoglycolipid metabolism: 80, 2
- Transport [erm, lp]: 78, 0
- Transport [c, erm]: 72, 3
- Sphingolipid metabolism: 71, 5
- Purine metabolism: 56, 35
- Pyrimidine metabolism: 51, 28
- Transport [c, n]: 49, 0
- Transport [ce, erm]: 44, 0
- Transport [er, g]: 40, 0
- Transport [erm, vm]: 40, 0
- Transport [c, v]: 34, 9
- Transport [c, lp]: 34, 0
- Transport [c, p]: 30, 2
- Transport [c, ce]: 30, 5
- Transport [erm, mm]: 30, 0
- Fatty acid ester pathway: 29, 22
- Transport [c, er]: 28, 4
- tRNA metabolism: 25, 25
- Glycolysis / gluconeogenesis: 25, 42
- Glycine, serine and threonine metabolism: 25, 21
- Fatty acid biosynthesis: 24, 10
- Transport [erm, gm]: 24, 0
- Biosynthesis of unsaturated fatty acids: 21, 5
- Cysteine and methionine metabolism: 20, 21
- Valine, leucine and isoleucine metabolism: 20, 10
- Steroid biosynthesis: 20, 15
- Arginine and proline metabolism: 20, 12
- Citrate cycle (TCA cycle): 19, 25
- Phenylalanine, tyrosine and tryptophan biosynthesis: 18, 13
- Riboflavin metabolism: 15, 15
- Transport [c, g]: 15, 3
- Complex alcohol metabolism: 14, 13
- Porphyrin and chlorophyll metabolism: 14, 21
- Transport [c, vm]: 14, 1
- Transport [c, mm]: 14, 0
- Nicotinate and nicotinamide metabolism: 13, 16
- Pentose phosphate pathway: 13, 19
- Terpenoid backbone biosynthesis: 13, 10
- Folate biosynthesis: 12, 8
- Sulfur metabolism: 12, 11
- Alanine, aspartate and glutamate metabolism: 12, 13
- Oxidative phosphorylation: 12, 55
- Thiamine metabolism: 12, 8
- Pyruvate metabolism: 11, 16
- Histidine metabolism: 11, 8
- Tryptophan metabolism: 11, 11
- Dipeptidases: 10, 2
- Pantothenate and coa biosynthesis: 9, 10
- Arginine biosynthesis: 9, 8
- Tyrosine metabolism: 9, 7
- Glutathione metabolism: 9, 17
- Growth: 9, 0
- Starch and sucrose metabolism: 8, 20
- Lysine metabolism: 8, 13
- One carbon pool by folate: 8, 5
- Transport [erm, n]: 8, 0
- Transport [vm, gm]: 8, 0
- Transport [vm, ce]: 8, 0
- N-glycan biosynthesis: 7, 18
- Vitamin b6 metabolism: 7, 4
- Transport [c, gm]: 6, 0
- Transport [m, mm]: 6, 3
- Phenylalanine metabolism: 5, 8
- Glyoxylate and dicarboxylate metabolism: 5, 1
- Amino sugar and nucleotide sugar metabolism: 5, 8
- Fructose and mannose metabolism: 5, 5
- Galactose metabolism: 5, 2
- Nitrogen metabolism: 5, 1
- Alternate carbon metabolism: 5, 2
- Transport [p, m]: 5, 0
- Butanoate metabolism: 4, 5
- Ubiquinone and other terpenoid-quinone biosynthesis: 4, 2
- Phosphatidylinositol signaling system: 4, 1
- Beta-alanine metabolism: 4, 3
- Transport [erm, er]: 4, 0
- Pentose and glucuronate interconversions: 3, 0
- Fatty acid degradation: 2, 1
- Carnitine metabolism: 2, 1
- Cellular response to anaerobic conditions: 2, 1
- Propanoate metabolism: 2, 1
- C5-branched dibasic acid metabolism: 2, 0
- Superoxide metabolism: 2, 2
- Taurine and hypotaurine metabolism: 2, 0
- Biotin metabolism: 1, 0
- Glycosylphosphatidylinositol (gpi)-anchor biosynthesis: 1, 1

Biomass reaction biomass pseudoreaction: 55.3 ATP + 55.3 H2O + lipid + protein + carbohydrate + RNA + DNA + cofactor + ion => 55.3 ADP + biomass + 55.3 H+ + 55.3 phosphate